One subsystem of Vibrio_SEED_model (ashi198/FBA_analysis), a genome-scale metabolic model of an organism or community that the file does not name: 6 reactions and 5 genes.
The model file names no subsystems; reactions are grouped by the subsystem or pathway that their identifiers have in BiGG, VMH, KEGG or MetaCyc, so a group may be only a fragment of its pathway.

1. 5-Hydroxykynurenamine decarboxy-lyase, EC 4.1.1.28
   CO2 + 5-Hydroxykynurenamine <=> H+ + 5-Hydroxykynurenine  (cytosol_0)
   Genes: fig|6666666.1014822.peg.86

2. L-Tryptophan decarboxy-lyase, EC 4.1.1.105, 4.1.1.28
   L-Tryptophan + H+ => CO2 + Tryptamine  (cytosol_0)
   Genes: fig|6666666.1014822.peg.86

3. L tryptophan indole lyase deaminating pyruvate forming, EC 4.1.99.1
   H2O + L-Tryptophan => NH3 + Pyruvate + indol  (cytosol_0)
   Genes: fig|6666666.1014822.peg.2967 or fig|6666666.1014822.peg.4135

4. rxn03366, EC 1.2.1.-
   H2O + NADP + 5-(2'-Formylethyl)-4,6-dihydroxypicolinate <=> NADPH + 2 H+ + 5-(2'-Carboxyethyl)-4,6-dihydroxypicolinate  (cytosol_0)
   Genes: fig|6666666.1014822.peg.2503 or fig|6666666.1014822.peg.2548

5. rxn03365, EC 1.2.1.-
   H2O + NAD + 5-(2'-Formylethyl)-4,6-dihydroxypicolinate <=> NADH + 2 H+ + 5-(2'-Carboxyethyl)-4,6-dihydroxypicolinate  (cytosol_0)
   Genes: fig|6666666.1014822.peg.2548 or fig|6666666.1014822.peg.2503

6. 5-Hydroxy-L-tryptophan decarboxy-lyase, EC 4.1.1.28
   H+ + 5-Hydroxy-L-tryptophan <=> CO2 + Serotonin  (cytosol_0)
   Genes: fig|6666666.1014822.peg.86

Subsystem: Tryptophan metabolism